One subsystem of H. lacustris strain nies (asaldivar93/haematococcus_lacustris), a genome-scale metabolic model of an organism or community that the file does not name: 3 reactions (part 2 of 2).

3. Biomass (heterotrophic)
   7.97456e-08 alpha-Carotene [chloroplast] + 0.12616 L-Alanine [cytoplasm] + 1.59491e-08 Antheraxanthin [thylakoid] + 0.0477002 L-Arabinose [cytoplasm] + 0.00083908 L-Arginine [cytoplasm] + 0.0924716 L-Asparagine [cytoplasm] + 0.0924716 L-Aspartate [cytoplasm] + 0.001185 2'-O-all-cis-5,9,12,15-octadecatetraenoyl-sulfoquinovosyldiacylglycerol (2'-18:4(5,9,12,15)/18:1(11Z)/16:0) [cytoplasm] + 0.00974149 2'-O-all-cis-5,9,12,15-octadecatetraenoyl-sulfoquinovosyldiacylglycerol (2'-18:4(5,9,12,15)/18:1(9Z)/16:0) [cytoplasm] + 0.00974149 2'-O-all-cis-5,9,12,15-octadecatetraenoyl-sulfoquinovosyldiacylglycerol (2'-18:4(5,9,12,15)/18:2(9Z,12Z)/16:0) [cytoplasm] + 0.00974149 2'-O-all-cis-5,9,12,15-octadecatetraenoyl-sulfoquinovosyldiacylglycerol (2'-18:4(5,9,12,15)/18:3(9Z,12Z,15Z)/16:0) [cytoplasm] + 0.00974149 2'-O-all-cis-5,9,12-octadecatrienoyl-sulfoquinovosyldiacylglycerol (2'-18:3(5,9,12)/18:1(11Z)/16:0) [cytoplasm] + 0.00763651 2'-O-all-cis-5,9,12-octadecatrienoyl-sulfoquinovosyldiacylglycerol (2'-18:3(5,9,12)/18:1(9Z)/16:0) [cytoplasm] + 0.00672365 2'-O-all-cis-5,9,12-octadecatrienoyl-sulfoquinovosyldiacylglycerol (2'-18:3(5,9,12)/18:2(9Z,12Z)/16:0) [cytoplasm] + 0.00642154 2'-O-all-cis-5,9,12-octadecatrienoyl-sulfoquinovosyldiacylglycerol (2'-18:3(5,9,12)/18:3(9Z,12Z,15Z)/16:0) [cytoplasm] + 38.78 ATP [cytoplasm] + 2.23288e-07 beta-Carotene [thylakoid] + 0.0201673 Chlorophyll a [thylakoid] + 0.00882501 Chlorophyll b [thylakoid] + 0.104206 CTP [cytoplasm] + 0.005 L-Cysteine [cytoplasm] + 0.00217969 dATP [cytoplasm] + 0.00387501 dCTP [cytoplasm] + 0.00532454 Digalactosyldiacylglycerol (1-(9Z)-octadecenoyl,2-hexadecanoyl, 18:1(9Z)/16:0) [chloroplast] + 0.00331352 Digalactosyldiacylglycerol (1-(9Z)-octadecenoyl,2-(7Z)-hexadecenoyl, 18:1(9Z)/16:1(7Z)) [chloroplast] + 0.00331352 Digalactosyldiacylglycerol (1-(9Z)-octadecenoyl,2-(9Z)-hexadecenoyl, 18:1(9Z)/16:1(9Z)) [chloroplast] + 0.00542181 Digalactosyldiacylglycerol (1-(9Z)-octadecenoyl,2-(7Z,10Z)-hexadecadienoyl, 18:1(9Z)/16:2(7Z,10Z)) [chloroplast] + 0.00302144 Digalactosyldiacylglycerol (1-(9Z)-octadecenoyl,2-(4Z,7Z,10Z)-hexadecatrienoyl, 18:1(9Z)/16:3(4Z,7Z,10Z)) [chloroplast] + 0.00302144 Digalactosyldiacylglycerol (1-(9Z)-octadecenoyl,2-(7Z,10Z,13Z)-hexadecatrienoyl, 18:1(9Z)/16:3(7Z,10Z,13Z)) [chloroplast] + 0.00508633 Digalactosyldiacylglycerol (1-(9Z,12Z)-octadecadienoyl,2-hexadecanoyl, 18:2(9Z,12Z)/16:0) [chloroplast] + 0.00307531 Digalactosyldiacylglycerol (1-(9Z,12Z)-octadecadienoyl,2-(7Z)-hexadecenoyl, 18:2(9Z,12Z)/16:1(7Z)) [chloroplast] + 0.00307531 Digalactosyldiacylglycerol (1-(9Z,12Z)-octadecadienoyl,2-(9Z)-hexadecenoyl, 18:2(9Z,12Z)/16:1(9Z)) [chloroplast] + 0.0051836 Digalactosyldiacylglycerol (1-(9Z,12Z)-octadecadienoyl,2-(7Z,10Z)-hexadecadienoyl, 18:2(9Z,12Z)/16:2(7Z,10Z)) [chloroplast] + 0.00278323 Digalactosyldiacylglycerol (1-(9Z,12Z)-octadecadienoyl,2-(4Z,7Z,10Z)-hexadecatrienoyl, 18:2(9Z,12Z)/16:3(4Z,7Z,10Z)) [chloroplast] + 0.00278323 Digalactosyldiacylglycerol (1-(9Z,12Z)-octadecadienoyl,2-(7Z,10Z,13Z)-hexadecatrienoyl, 18:2(9Z,12Z)/16:3(7Z,10Z,13Z)) [chloroplast] + 0.00379423 Digalactosyldiacylglycerol (1-(9Z,12Z,15Z)-octadecatrienoyl,2-hexadecanoyl, 18:3(9Z,12Z,15Z)/16:0) [chloroplast] + 0.00698672 Digalactosyldiacylglycerol (1-(9Z,12Z,15Z)-octadecatrienoyl,2-(7Z,10Z)-hexadecadienoyl, 18:3(9Z,12Z,15Z)/16:2(7Z,10Z)) [chloroplast] + 0.00458635 Digalactosyldiacylglycerol (1-(9Z,12Z,15Z)-octadecatrienoyl,2-(4Z,7Z,10Z)-hexadecatrienoyl, 18:3(9Z,12Z,15Z)/16:3(4Z,7Z,10Z)) [chloroplast] + 0.00458635 Digalactosyldiacylglycerol (1-(9Z,12Z,15Z)-octadecatrienoyl,2-(7Z,10Z,13Z)-hexadecatrienoyl, 18:3(9Z,12Z,15Z)/16:3(7Z,10Z,13Z)) [chloroplast] + 0.00387501 dGTP [cytoplasm] + 0.000201233 diacylglyceryl-N,N,N-trimethylhomoserine (18:1(9Z)/18:2(9Z,12Z)) [cytoplasm] + 0.000403535 diacylglyceryl-N,N,N-trimethylhomoserine (18:1(9Z)/18:3(5Z,9Z,12Z)) [cytoplasm] + 0.000269737 diacylglyceryl-N,N,N-trimethylhomoserine (18:1(9Z)/18:4(5Z,9Z,12Z,15Z)) [cytoplasm] + 7.45306e-05 diacylglyceryl-N,N,N-trimethylhomoserine (18:2(9Z,12Z)/18:1(11Z)) [cytoplasm] + 7.45306e-05 diacylglyceryl-N,N,N-trimethylhomoserine (18:2(9Z,12Z)/18:1(9Z)) [cytoplasm] + 0.00040353 diacylglyceryl-N,N,N-trimethylhomoserine (18:2(9Z,12Z)/18:2(9Z,12Z)) [cytoplasm] + 0.00161842 diacylglyceryl-N,N,N-trimethylhomoserine (18:2(9Z,12Z)/18:3(5Z,9Z,12Z)) [cytoplasm] + 7.5126e-05 diacylglyceryl-N,N,N-trimethylhomoserine (18:2(9Z,12Z)/18:4(5Z,9Z,12Z,15Z)) [cytoplasm] + 0.000336279 diacylglyceryl-N,N,N-trimethylhomoserine (18:3(9Z,12Z,15Z)/18:1(11Z)) [cytoplasm] + 0.000336279 diacylglyceryl-N,N,N-trimethylhomoserine (18:3(9Z,12Z,15Z)/18:1(9Z)) [cytoplasm] + 0.00108183 diacylglyceryl-N,N,N-trimethylhomoserine (18:3(9Z,12Z,15Z)/18:3(5Z,9Z,12Z)) [cytoplasm] + 0.000406767 diacylglyceryl-N,N,N-trimethylhomoserine (18:3(9Z,12Z,15Z)/18:4(5Z,9Z,12Z,15Z)) [cytoplasm] + 0.00217969 dTTP [cytoplasm] + 0.14828 D-Galactose [cytoplasm] + 1.60153 alpha-D-glucose [cytoplasm] + 0.05 L-Glutamine [cytoplasm] + 0.118138 L-Glutamate [cytoplasm] + 0.109042 Glycine [cytoplasm] + 0.104206 GTP [cytoplasm] + 29.89 H2O [cytoplasm] + 0.0186723 L-Histidine [cytoplasm] + 0.0404427 L-Isoleucine [cytoplasm] + 0.0992054 L-Leucine [cytoplasm] + 1.03669e-07 Loroxanthin [thylakoid] + 1.99364e-07 Lutein [thylakoid] + 0.0588631 L-Lysine [cytoplasm] + 0.0313223 D-Mannose [cytoplasm] + 0.0243441 L-Methionine [cytoplasm] + 0.00282844 Monogalactosyldiacylglycerol (1-(9Z)-octadecenoyl,2-hexadecanoyl, 18:1(9Z)/16:0) [chloroplast] + 0.00227148 Monogalactosyldiacylglycerol (1-(9Z)-octadecenoyl,2-(7Z)-hexadecenoyl, 18:1(9Z)/16:1(7Z)) [chloroplast] + 0.00227148 Monogalactosyldiacylglycerol (1-(9Z)-octadecenoyl,2-(9Z)-hexadecenoyl, 18:1(9Z)/16:1(9Z)) [chloroplast] + 0.00406787 Monogalactosyldiacylglycerol (1-(9Z)-octadecenoyl,2-(7Z,10Z)-hexadecadienoyl, 18:1(9Z)/16:2(7Z,10Z)) [chloroplast] + 0.00406787 Monogalactosyldiacylglycerol (1-(9Z)-octadecenoyl,2-(7Z,10Z,13Z)-hexadecatrienoyl, 18:1(9Z)/16:3(7Z,10Z,13Z)) [chloroplast] + 0.00434221 Monogalactosyldiacylglycerol (1-(9Z,12Z)-octadecadienoyl,2-hexadecanoyl, 18:2(9Z,12Z)/16:0) [chloroplast] + 0.00378525 Monogalactosyldiacylglycerol (1-(9Z,12Z)-octadecadienoyl,2-(7Z)-hexadecenoyl, 18:2(9Z,12Z)/16:1(7Z)) [chloroplast] + 0.00378525 Monogalactosyldiacylglycerol (1-(9Z,12Z)-octadecadienoyl,2-(9Z)-hexadecenoyl, 18:2(9Z,12Z)/16:1(9Z)) [chloroplast] + 0.0130651 Monogalactosyldiacylglycerol (1-(9Z,12Z)-octadecadienoyl,2-(7Z,10Z)-hexadecadienoyl, 18:2(9Z,12Z)/16:2(7Z,10Z)) [chloroplast] + 0.00558164 Monogalactosyldiacylglycerol (1-(9Z,12Z)-octadecadienoyl,2-(4Z,7Z,10Z)-hexadecatrienoyl, 18:2(9Z,12Z)/16:3(4Z,7Z,10Z)) [chloroplast] + 0.00558164 Monogalactosyldiacylglycerol (1-(9Z,12Z)-octadecadienoyl,2-(7Z,10Z,13Z)-hexadecatrienoyl, 18:2(9Z,12Z)/16:3(7Z,10Z,13Z)) [chloroplast] + 0.00324254 Monogalactosyldiacylglycerol (1-(9Z,12Z)-octadecadienoyl,2-(4Z,7Z,10Z,13Z)-hexadecatetraenoyl, 18:2(9Z,12Z)/16:4(4Z,7Z,10Z,13Z)) [chloroplast] + 0.00412961 Monogalactosyldiacylglycerol (1-(9Z,12Z,15Z)-octadecatrienoyl,2-hexadecanoyl, 18:3(9Z,12Z,15Z)/16:0) [chloroplast] + 0.0128525 Monogalactosyldiacylglycerol (1-(9Z,12Z,15Z)-octadecatrienoyl,2-(7Z,10Z)-hexadecadienoyl, 18:3(9Z,12Z,15Z)/16:2(7Z,10Z)) [chloroplast] + 0.00536904 Monogalactosyldiacylglycerol (1-(9Z,12Z,15Z)-octadecatrienoyl,2-(4Z,7Z,10Z)-hexadecatrienoyl, 18:3(9Z,12Z,15Z)/16:3(4Z,7Z,10Z)) [chloroplast] + 0.00536904 Monogalactosyldiacylglycerol (1-(9Z,12Z,15Z)-octadecatrienoyl,2-(7Z,10Z,13Z)-hexadecatrienoyl, 18:3(9Z,12Z,15Z)/16:3(7Z,10Z,13Z)) [chloroplast] + 0.0284491 Monogalactosyldiacylglycerol (1-(9Z,12Z,15Z)-octadecatrienoyl,2-(4Z,7Z,10Z,13Z)-hexadecatetraenoyl, 18:3(9Z,12Z,15Z)/16:4(4Z,7Z,10Z,13Z)) [chloroplast] + 8.77202e-08 Neoxanthin [thylakoid] + 0.00191944 1-Phosphatidyl-D-myo-inositol (1-(11Z)-octadecenoyl,2-hexadecanoyl, 18:1(11Z)/16:0) [cytoplasm] + 0.000258387 1-Phosphatidyl-D-myo-inositol (1-(9Z)-octadecenoyl,2-hexadecanoyl, 18:1(9Z)/16:0) [cytoplasm] + 0.0083457 phosphatidylethanolamine (18:0/18:3(5Z,9Z,12Z)) [cytoplasm] + 0.000653357 phosphatidylethanolamine (18:0/18:4(5Z,9Z,12Z,15Z)) [cytoplasm] + 0.00761648 phosphatidylethanolamine (18:1(11Z)/18:3(5Z,9Z,12Z)) [cytoplasm] + 0.000127175 phosphatidylethanolamine (18:1(11Z)/18:4(5Z,9Z,12Z,15Z)) [cytoplasm] + 0.00761648 phosphatidylethanolamine (18:1(9Z)/18:3(5Z,9Z,12Z)) [cytoplasm] + 3.85379e-06 phosphatidylethanolamine (18:1(9Z)/18:4(5Z,9Z,12Z,15Z)) [cytoplasm] + 0.0244184 phosphatidylethanolamine (18:2(9Z,12Z)/18:3(5Z,9Z,12Z)) [cytoplasm] + 0.0130769 Phosphatidylglycerol (1-(11Z)-octadecenoyl,2-hexadecanoyl, 18:1(11Z)/16:0) [chloroplast] + 0.00475924 Phosphatidylglycerol (1-(11Z)-octadecenoyl,2-(3E)-hexadecenoyl, 18:1(11Z)/16:1(3E)) [chloroplast] + 0.0130769 Phosphatidylglycerol (1-(9Z)-octadecenoyl,2-hexadecanoyl, 18:1(9Z)/16:0) [chloroplast] + 0.00475924 Phosphatidylglycerol (1-(9Z)-octadecenoyl,2-(3E)-hexadecenoyl, 18:1(9Z)/16:1(3E)) [chloroplast] + 0.0139328 Phosphatidylglycerol (1-(9Z,12Z)-octadecadienoyl,2-hexadecanoyl, 18:2(9Z,12Z)/16:0) [chloroplast] + 0.00561513 Phosphatidylglycerol (1-(9Z,12Z)-octadecadienoyl,2-(3E)-hexadecenoyl, 18:2(9Z,12Z)/16:1(3E)) [chloroplast] + 0.0122949 Phosphatidylglycerol (1-(9Z,12Z,15Z)-octadecatrienoyl,2-hexadecanoyl, 18:3(9Z,12Z,15Z)/16:0) [chloroplast] + 0.00397714 Phosphatidylglycerol (1-(9Z,12Z,15Z)-octadecatrienoyl,2-(3E)-hexadecenoyl, 18:3(9Z,12Z,15Z)/16:1(3E)) [chloroplast] + 0.043152 L-Phenylalanine [cytoplasm] + 0.0596801 L-Proline [cytoplasm] + 0.0673062 L-Serine [cytoplasm] + 0.00244536 Sulfoquinovosyldiacylglycerol (dihexadecanoyl, n-C16:0) [chloroplast] + 0.00583794 Sulfoquinovosyldiacylglycerol (1-(11Z)-octadecenoyl,2-hexadecanoyl, 18:1(11Z)/16:0) [chloroplast] + 0.00583794 Sulfoquinovosyldiacylglycerol (1-(9Z)-octadecenoyl,2-hexadecanoyl, 18:1(9Z)/16:0) [chloroplast] + 0.00492508 Sulfoquinovosyldiacylglycerol (1-(9Z,12Z)-octadecadienoyl,2-hexadecanoyl, 18:2(9Z,12Z)/16:0) [chloroplast] + 0.00462297 Sulfoquinovosyldiacylglycerol (1-(9Z,12Z,15Z)-octadecatrienoyl,2-hexadecanoyl, 18:3(9Z,12Z,15Z)/16:0) [chloroplast] + 0.103297 starch n=300 repeat units (80 repeat units amylose, 220 repeat units amylopectin, corresponds to maize starch) [chloroplast] + 0.00214061 Triacylglycerol (16:0/18:1(11Z)/16:0) [cytoplasm] + 0.0015328 Triacylglycerol (16:0/18:1(11Z)/18:0) [cytoplasm] + 0.00245778 Triacylglycerol (16:0/18:1(11Z)/18:1(11Z)) [cytoplasm] + 0.00245778 Triacylglycerol (16:0/18:1(11Z)/18:1(9Z)) [cytoplasm] + 0.00520187 Triacylglycerol (16:0/18:1(11Z)/18:3(5Z,9Z,12Z)) [cytoplasm] + 0.0012975 Triacylglycerol (16:0/18:1(11Z)/18:4(5Z,9Z,12Z,15Z)) [cytoplasm] + 0.00214061 Triacylglycerol (16:0/18:1(9Z)/16:0) [cytoplasm] + 0.0015328 Triacylglycerol (16:0/18:1(9Z)/18:0) [cytoplasm] + 0.00245778 Triacylglycerol (16:0/18:1(9Z)/18:1(11Z)) [cytoplasm] + 0.00245778 Triacylglycerol (16:0/18:1(9Z)/18:1(9Z)) [cytoplasm] + 0.00520187 Triacylglycerol (16:0/18:1(9Z)/18:3(5Z,9Z,12Z)) [cytoplasm] + 0.0012975 Triacylglycerol (16:0/18:1(9Z)/18:4(5Z,9Z,12Z,15Z)) [cytoplasm] + 0.0015328 Triacylglycerol (18:0/18:1(9Z)/16:0) [cytoplasm] + 0.000924984 Triacylglycerol (18:0/18:1(9Z)/18:0) [cytoplasm] + 0.00184997 Triacylglycerol (18:0/18:1(9Z)/18:1(11Z)) [cytoplasm] + 0.00184997 Triacylglycerol (18:0/18:1(9Z)/18:1(9Z)) [cytoplasm] + 0.00459406 Triacylglycerol (18:0/18:1(9Z)/18:3(5Z,9Z,12Z)) [cytoplasm] + 0.00125621 Triacylglycerol (18:0/18:1(9Z)/18:4(5Z,9Z,12Z,15Z)) [cytoplasm] + 0.00245778 Triacylglycerol (18:1(11Z)/18:1(11Z)/16:0) [cytoplasm] + 0.00184997 Triacylglycerol (18:1(11Z)/18:1(11Z)/18:0) [cytoplasm] + 0.00277495 Triacylglycerol (18:1(11Z)/18:1(11Z)/18:1(11Z)) [cytoplasm] + 0.00277495 Triacylglycerol (18:1(11Z)/18:1(11Z)/18:1(9Z)) [cytoplasm] + 0.00551905 Triacylglycerol (18:1(11Z)/18:1(11Z)/18:3(5Z,9Z,12Z)) [cytoplasm] + 0.0012591 Triacylglycerol (18:1(11Z)/18:1(11Z)/18:4(5Z,9Z,12Z,15Z)) [cytoplasm] + 0.00245778 Triacylglycerol (18:1(11Z)/18:1(9Z)/16:0) [cytoplasm] + 0.00184997 Triacylglycerol (18:1(11Z)/18:1(9Z)/18:0) [cytoplasm] + 0.00277495 Triacylglycerol (18:1(11Z)/18:1(9Z)/18:1(11Z)) [cytoplasm] + 0.00277495 Triacylglycerol (18:1(11Z)/18:1(9Z)/18:1(9Z)) [cytoplasm] + 0.00551905 Triacylglycerol (18:1(11Z)/18:1(9Z)/18:3(5Z,9Z,12Z)) [cytoplasm] + 0.0012591 Triacylglycerol (18:1(11Z)/18:1(9Z)/18:4(5Z,9Z,12Z,15Z)) [cytoplasm] + 0.00245778 Triacylglycerol (18:1(9Z)/18:1(11Z)/16:0) [cytoplasm] + 0.00184997 Triacylglycerol (18:1(9Z)/18:1(11Z)/18:0) [cytoplasm] + 0.00277495 Triacylglycerol (18:1(9Z)/18:1(11Z)/18:1(11Z)) [cytoplasm] + 0.00277495 Triacylglycerol (18:1(9Z)/18:1(11Z)/18:1(9Z)) [cytoplasm] + 0.00551905 Triacylglycerol (18:1(9Z)/18:1(11Z)/18:3(5Z,9Z,12Z)) [cytoplasm] + 0.0012591 Triacylglycerol (18:1(9Z)/18:1(11Z)/18:4(5Z,9Z,12Z,15Z)) [cytoplasm] + 0.00245778 Triacylglycerol (18:1(9Z)/18:1(9Z)/16:0) [cytoplasm] + 0.00184997 Triacylglycerol (18:1(9Z)/18:1(9Z)/18:0) [cytoplasm] + 0.00277495 Triacylglycerol (18:1(9Z)/18:1(9Z)/18:1(11Z)) [cytoplasm] + 0.00277495 Triacylglycerol (18:1(9Z)/18:1(9Z)/18:1(9Z)) [cytoplasm] + 0.00551905 Triacylglycerol (18:1(9Z)/18:1(9Z)/18:3(5Z,9Z,12Z)) [cytoplasm] + 0.0012591 Triacylglycerol (18:1(9Z)/18:1(9Z)/18:4(5Z,9Z,12Z,15Z)) [cytoplasm] + 0.0566787 L-Threonine [cytoplasm] + 0.002 L-Tryptophan [cytoplasm] + 0.00134 tetradecanoate (n-C14:0) [chloroplast] + 0.0327408 L-Tyrosine [cytoplasm] + 0.0586156 UTP [cytoplasm] + 0.0724739 L-Valine [cytoplasm] + 5.58219e-08 Violaxanthin [thylakoid] + 0.00134 omega hydroxy tetradecanoate (n-C14:0) [chloroplast] + 4.78474e-08 Zeaxanthin [thylakoid] + 0.0105224 Phosphatidylcholine (18:2(9Z,12Z)/18:3(5Z,9Z,12Z)) [cytoplasm] + 0.00667934 Phosphatidylcholine (18:1(9Z)/18:2(9Z,12Z)) [cytoplasm] + 0.00296133 Phosphatidylcholine (18:1(9Z)/18:1(9Z)) [cytoplasm] + 0.0033547 Phosphatidylcholine (18:0/18:1(9Z)) [cytoplasm] + 0.00707271 Phosphatidylcholine (18:0/18:2(9Z,12Z)) [cytoplasm] + 0.0071978 Phosphatidylcholine (18:0/18:3(5Z,9Z,12Z)) [cytoplasm] + 0.00296133 Phosphatidylcholine (18:1(11Z)/18:1(9Z)) [cytoplasm] + 0.00667934 Phosphatidylcholine (18:1(11Z)/18:2(9Z,12Z)) [cytoplasm] + 0.00680443 Phosphatidylcholine (18:1(11Z)/18:3(5Z,9Z,12Z)) [cytoplasm] + 1.0379e-06 Rhodopsin [chloroplast] → 38.78 ADP [cytoplasm] + 38.78 H+ [cytoplasm] + 38.78 Phosphate [cytoplasm]

Subsystem: G Biomass